universal_model_io (krotlkpt/D_glgC_FBA): Purine and Pyrimidine Biosynthesis
Organism: an organism or community that the file does not name
43 reactions.
The model file names no subsystems; reactions are grouped by the subsystem or pathway that their identifiers have in BiGG, VMH, KEGG or MetaCyc, so a group may be only a fragment of its pathway.

- (S)-Dihydroorotate + Ubiquinone-8 -> Orotate C5H3N2O4 + Ubiquinol-8 in the cytosol. Dihydoorotic acid dehydrogenase (quinone8), no gene assigned.
- GDP C10H12N5O11P2 + GTP C10H12N5O14P3 + H+ -> P1,P4-Bis(5'-guanosyl) tetraphosphate + Phosphate in the cytosol. ATP adenylyltransferase (EC 2.7.7.53), no gene assigned.
- 3 5 Cyclic IMP C10H10N4O7P + H2O -> H+ + IMP C10H11N4O8P in the cytosol. 3  5  cyclic nucleotide phosphodiesterase, no gene assigned.
- L-Aspartate + GTP C10H12N5O14P3 + IMP C10H11N4O8P -> N6-(1,2-Dicarboxyethyl)-AMP + GDP C10H12N5O11P2 + 2 H+ + Phosphate in the cytosol. Adenylosuccinate synthase (EC 6.3.4.4), no gene assigned.
- N6-(1,2-Dicarboxyethyl)-AMP -> AMP C10H12N5O7P + Fumarate in the cytosol. Adenylsuccinate lyase (EC 4.3.2.2), no gene assigned.
- (S)-Dihydroorotate + Fumarate -> Orotate C5H3N2O4 + Succinate in the cytosol. Fumarate dependent DHORD (EC 1.3.98.1), no gene assigned.
- H2O + IMP C10H11N4O8P + Nicotinamide adenine dinucleotide -> H+ + Nicotinamide adenine dinucleotide - reduced + Xanthosine 5'-phosphate in the cytosol. IMP dehydrogenase (EC 1.1.1.205), no gene assigned.
- ATP C10H12N5O13P3 + L-Glutamine + H2O + Xanthosine 5'-phosphate -> AMP C10H12N5O7P + L-Glutamate + GMP C10H12N5O8P + 2 H+ + Diphosphate in the cytosol. GMP synthase (EC 6.3.5.2), no gene assigned.
- GMP C10H12N5O8P + 2 H+ + Nicotinamide adenine dinucleotide phosphate - reduced -> IMP C10H11N4O8P + Nicotinamide adenine dinucleotide phosphate + Ammonium in the cytosol. GMP reductase (EC 1.7.1.7), no gene assigned.
- H2O + IMP C10H11N4O8P -> 5-Formamido-1-(5-phospho-D-ribosyl)imidazole-4-carboxamide in the cytosol. IMP cyclohydrolase (EC 2.1.2.3, 3.5.4.10), no gene assigned.
- DATP C10H12N5O12P3 + GMP C10H12N5O8P -> DADP C10H12N5O9P2 + GDP C10H12N5O11P2 in the cytosol. Guanylate kinase  GMPdATP (EC 2.7.4.8), no gene assigned.
- ATP C10H12N5O13P3 + Ammonium + Xanthosine 5'-phosphate -> AMP C10H12N5O7P + GMP C10H12N5O8P + 2 H+ + Diphosphate in the cytosol. GMP synthase (EC 6.3.5.2), no gene assigned.
- 3 5 Cyclic CMP C9H11N3O7P + H2O -> CMP C9H12N3O8P + H+ in the cytosol. 3  5  cyclic nucleotide phosphodiesterase, no gene assigned.
- (S)-Dihydroorotate + H2O -> N-Carbamoyl-L-aspartate + H+ in the nucleus. DHORTSn (EC 3.5.2.3), no gene assigned.
- Aminoimidazole-riboside + ATP C10H12N5O13P3 -> ADP C10H12N5O10P2 + 5-amino-1-(5-phospho-D-ribosyl)imidazole + H+ in the cytosol. Aminoimidazole riboside kinase, no gene assigned.
- 5-amino-1-(5-phospho-D-ribosyl)imidazole + ATP C10H12N5O13P3 + Bicarbonate -> 5-phosphoribosyl-5-carboxyaminoimidazole + ADP C10H12N5O10P2 + H+ + Phosphate in the cytosol. Phosphoribosylaminoimidazole carboxylase (EC 6.3.4.18), no gene assigned.
- GMP-N-?-(N-?-acetyl lysine methyl ester) 5'-phosphoramidate + H2O -> GMP C10H12N5O8P + N-?-acetyl lysine methyl ester in the cytosol. Purine Nucleoside Phorphoramidase, no gene assigned.
- H2O + Nicotinamide adenine dinucleotide + Uracil -> Barbiturate + H+ + Nicotinamide adenine dinucleotide - reduced in the cytosol. MNXR70450, no gene assigned.
- 5-amino-1-(5-phospho-D-ribosyl)imidazole-4-carboxylate -> 5-phosphoribosyl-5-carboxyaminoimidazole in the cytosol. Phosphoribosylaminoimidazole carboxylase (mutase rxn) (EC 5.4.99.18), no gene assigned.
- L-Aspartate + Carbamoyl phosphate -> N-Carbamoyl-L-aspartate + H+ + Phosphate in the cytosol. Aspartate carbamoyltransferase (EC 2.1.3.2), no gene assigned.
- ATP C10H12N5O13P3 + L-Glutamine + H2O + UTP C9H11N2O15P3 -> ADP C10H12N5O10P2 + CTP C9H12N3O14P3 + L-Glutamate + 2 H+ + Phosphate in the cytosol. CTP synthase (glutamine) (EC 6.3.4.2), no gene assigned.
- (S)-Dihydroorotate + Menaquinone 8 -> Menaquinol 8 + Orotate C5H3N2O4 in the cytosol. Dihydroorotic acid (menaquinone-8), no gene assigned.
- (S)-Dihydroorotate + H2O -> N-Carbamoyl-L-aspartate + H+ in the cytosol. Dihydroorotase (EC 3.5.2.3), no gene assigned.
- H+ + Orotidine 5'-phosphate -> CO2 + UMP C9H11N2O9P in the cytosol. Orotidine-5'-phosphate decarboxylase (EC 4.1.1.23), no gene assigned.
- Orotidine 5'-phosphate + Diphosphate -> Orotate C5H3N2O4 + 5-Phospho-alpha-D-ribose 1-diphosphate in the cytosol. Orotate phosphoribosyltransferase (EC 2.4.2.10), no gene assigned.
- L-Glutamine + H2O + 5-Phospho-alpha-D-ribose 1-diphosphate -> L-Glutamate + Diphosphate + 5-Phospho-beta-D-ribosylamine in the cytosol. Glutamine phosphoribosyldiphosphate amidotransferase (EC 2.4.2.14), no gene assigned.
- ATP C10H12N5O13P3 + Glycine + 5-Phospho-beta-D-ribosylamine -> ADP C10H12N5O10P2 + N1-(5-Phospho-D-ribosyl)glycinamide + H+ + Phosphate in the cytosol. Phosphoribosylglycinamide synthase (EC 6.3.4.13), no gene assigned.
- ATP C10H12N5O13P3 + Formate + N1-(5-Phospho-D-ribosyl)glycinamide -> ADP C10H12N5O10P2 + N2-Formyl-N1-(5-phospho-D-ribosyl)glycinamide + H+ + Phosphate in the cytosol. GAR transformylase-T (EC 2.1.2, 2.1.2.-), no gene assigned.
- ATP C10H12N5O13P3 + N2-Formyl-N1-(5-phospho-D-ribosyl)glycinamide + L-Glutamine + H2O -> ADP C10H12N5O10P2 + 2-(Formamido)-N1-(5-phospho-D-ribosyl)acetamidine + L-Glutamate + H+ + Phosphate in the cytosol. Phosphoribosylformylglycinamidine synthase (EC 6.3.5.3), no gene assigned.
- ATP C10H12N5O13P3 + 2-(Formamido)-N1-(5-phospho-D-ribosyl)acetamidine -> ADP C10H12N5O10P2 + 5-amino-1-(5-phospho-D-ribosyl)imidazole + 2 H+ + Phosphate in the cytosol. Phosphoribosylaminoimidazole synthase (EC 6.3.3.1), no gene assigned.
- 10-Formyltetrahydrofolate + N1-(5-Phospho-D-ribosyl)glycinamide -> N2-Formyl-N1-(5-phospho-D-ribosyl)glycinamide + H+ + 5,6,7,8-Tetrahydrofolate in the cytosol. Phosphoribosylglycinamide formyltransferase (EC 2.1.2.2), no gene assigned.
- 5-amino-1-(5-phospho-D-ribosyl)imidazole-4-carboxylate + L-Aspartate + ATP C10H12N5O13P3 -> (S)-2-[5-Amino-1-(5-phospho-D-ribosyl)imidazole-4-carboxamido]succinate + ADP C10H12N5O10P2 + H+ + Phosphate in the cytosol. Phosphoribosylaminoimidazolesuccinocarboxamide synthase (EC 6.3.2.6), no gene assigned.
- (S)-2-[5-Amino-1-(5-phospho-D-ribosyl)imidazole-4-carboxamido]succinate -> 5-Amino-1-(5-Phospho-D-ribosyl)imidazole-4-carboxamide + Fumarate in the cytosol. Adenylosuccinate lyase (EC 4.3.2.2), no gene assigned.
- 10-Formyltetrahydrofolate + 5-Amino-1-(5-Phospho-D-ribosyl)imidazole-4-carboxamide -> 5-Formamido-1-(5-phospho-D-ribosyl)imidazole-4-carboxamide + 5,6,7,8-Tetrahydrofolate in the cytosol. Phosphoribosylaminoimidazolecarboxamide formyltransferase (EC 2.1.2.3), no gene assigned.
- ADP C10H12N5O10P2 + ATP C10H12N5O13P3 + H+ -> P1,P4-Bis(5'-adenosyl) tetraphosphate + Phosphate in the cytosol. ATP adenylyltransferase (EC 2.7.7.53), no gene assigned.
- ADP C10H12N5O10P2 + GTP C10H12N5O14P3 + H+ -> P1 5 adenosyl P4 5 guanosyl tetraphosphate C20H24N10O20P4 + Phosphate in the cytosol. ATP adenylyltransferase, no gene assigned.
- (S)-Dihydroorotate [cytosol] + Ubiquinone 6 C39H58O4 [mitochondrion] -> Orotate C5H3N2O4 [cytosol] + Ubiquinol 6 C39H60O4 [mitochondrion]. Dihydoorotic acid  ubiquinone 6   irreversible (EC 1.3.3.1), no gene assigned.
- (S)-Dihydroorotate + O2 -> Hydrogen peroxide + Orotate C5H3N2O4 in the cytosol. Dihydoorotic acid dehydrogenase  irreversible (EC 1.3.99.11), no gene assigned.
- 3 5 Cyclic dAMP C10H11N5O5P + H2O -> DAMP C10H12N5O6P + H+ in the cytosol. 3  5  cyclic nucleotide phosphodiesterase (EC 3.1.4.17), no gene assigned.
- Alpha-D-Ribose 5-phosphate + Uracil -> H2O + Pseudouridine 5 phosphate C9H11N2O9P in the cytosol. YUMP synthetase, no gene assigned.
- L-Aspartate + Carbamoyl phosphate -> N-Carbamoyl-L-aspartate + H+ + Phosphate in the nucleus. ASPCTn (EC 2.1.3.2), no gene assigned.
- ATP C10H12N5O13P3 + Pseudouridine -> ADP C10H12N5O10P2 + H+ + Pseudouridine 5 phosphate C9H11N2O9P in the cytosol. Pseudouridine kinase, no gene assigned.
- (S)-Dihydroorotate [cytosol] + Plastoquinone [thylakoid membrane] -> Orotate C5H3N2O4 [cytosol] + Plastoquinol [thylakoid membrane]. Dihydoorotic acid dehydrogenase (plastoquinone), no gene assigned.